One subsystem of AGORA2 Ruminococcus bicirculans ERR2230101, a genome-scale metabolic model of Ruminococcus bicirculans ERR2230101, version 2.01: 11 reactions and 12 genes.

reaction | equation | compartment | EC | gene rule | PMID
Adenosylhomocysteinase | S-Adenosyl-L-homocysteine + Water <-> Adenosine + L-homocysteine | cytosol | 3.3.1.1 | ERR2230101.contigs.RAST.CDS.1945 | -
O-Acetyl-L-homoserine acetate-lyase | O-Acetyl-L-homoserine + Reduced thioredoxin + thiosulfate(2-) <-> Acetate + proton + L-homocysteine + Sulfite + Oxidized thioredoxin | cytosol | 2.5.1.49 | ERR2230101.contigs.RAST.CDS.1888 or ERR2230101.contigs.RAST.CDS.1118 or ERR2230101.contigs.RAST.CDS.631 or ERR2230101.contigs.RAST.CDS.2219 or ERR2230101.contigs.RAST.CDS.743 | -
cysteine synthase (Thiosulfate) | O-Acetyl-L-serine + Reduced thioredoxin + thiosulfate(2-) <-> Acetate + L-cysteine + proton + Sulfite + Oxidized thioredoxin | cytosol | 2.5.1.47 | ERR2230101.contigs.RAST.CDS.1183 | -
5-MethyltetrahydrofolateL-homocysteine S-methyltransferase | 5-Methyltetrahydrofolate + L-homocysteine <-> proton + L-methionine + 5,6,7,8-Tetrahydrofolate | cytosol | 2.1.1.13 | ERR2230101.contigs.RAST.CDS.1257 or ERR2230101.contigs.RAST.CDS.1256 | -
Methionine Adenosyltransferase | ATP + Water + L-methionine -> S-Adenosyl-L-methionine + hydrogenphosphate + Diphosphate | cytosol | 2.5.1.6 | ERR2230101.contigs.RAST.CDS.1288 | -
homoserine O-trans-acetylase | Acetyl-CoA + L-homoserine <-> O-Acetyl-L-homoserine + Coenzyme A | cytosol | 2.3.1.31 | - | -
O-acetylhomoserine (thiol)-lyase | O-Acetyl-L-homoserine + Hydrogen sulfide -> Acetate + proton + L-homocysteine | cytosol | 2.5.1.49 | ERR2230101.contigs.RAST.CDS.631 or ERR2230101.contigs.RAST.CDS.2219 or ERR2230101.contigs.RAST.CDS.1118 or ERR2230101.contigs.RAST.CDS.1888 or ERR2230101.contigs.RAST.CDS.743 | -
homoserine O-succinyltransferase | L-homoserine + Succinyl-CoA -> Coenzyme A + O-Succinyl-L-homoserine | cytosol | 2.3.1.46 | ERR2230101.contigs.RAST.CDS.2070 | -
O-succinylhomoserine lyase (H2S), irreversible | Hydrogen sulfide + O-Succinyl-L-homoserine -> proton + L-homocysteine + Succinate | cytosol | 4.2.99.9 | ERR2230101.contigs.RAST.CDS.743 or ERR2230101.contigs.RAST.CDS.631 or ERR2230101.contigs.RAST.CDS.2219 or ERR2230101.contigs.RAST.CDS.1118 or ERR2230101.contigs.RAST.CDS.1888 | -
Serine acetyltransferase (EC 2.3.1.30) | Acetyl-CoA + L-serine -> O-Acetyl-L-serine + Coenzyme A | cytosol | 2.3.1.30 | ERR2230101.contigs.RAST.CDS.2515 | -
cysteine synthase | O-Acetyl-L-serine + Hydrogen sulfide -> Acetate + L-cysteine + proton | cytosol | 2.5.1.47 | ERR2230101.contigs.RAST.CDS.1183 | -

Subsystem: Methionine and cysteine metabolism